Organism: Rattus norvegicus
Category: Metabolite Pathway / Metabolic
Propagated by homology from SMP0021286

Reactions among these elements
1. Dihydroxyacetone phosphate + NADH => Glycerol 3-phosphate + NAD; catalyst: Glycerol-3-phosphate dehydrogenase [NAD(+)], cytoplasmic
2. Palmitoleyl-CoA + Glycerol 3-phosphate => Coenzyme A + LysoPA(16:1(9Z)/0:0); catalyst: Glycerol-3-phosphate acyltransferase (Gpat2), glycerol-3-phosphate acyltransferase
3. LysoPA(16:1(9Z)/0:0) + Tetracosanoyl-CoA   => Coenzyme A + PA(16:1(9Z)/24:0); catalyst: 1-Acyl-sn-glycerol-3-phosphate acyltransferase
4. PA(16:1(9Z)/24:0) + Water => DG(16:1(9Z)/24:0/0:0) + Phosphate; catalyst: Phosphatidate phosphatase
5. DG(16:1(9Z)/24:0/0:0) + Erucoyl-CoA => TG(16:1(9Z)/24:0/22:1(13Z)) + Coenzyme A; catalyst: Diacylglycerol O-acyltransferase

Proteins
Glycerol-3-phosphate dehydrogenase [NAD(+)], cytoplasmic (Gpd1, Q5I0F4)

Metabolites
Coenzyme A; DG(16:1(9Z)/24:0/0:0); Dihydroxyacetone phosphate; Erucoyl-CoA; Glycerol 3-phosphate; Hydrogen Ion; LysoPA(16:1(9Z)/0:0); NAD; NADH; PA(16:1(9Z)/24:0); Palmitoleyl-CoA; Phosphate; Tetracosanoyl-CoA  ; TG(16:1(9Z)/24:0/22:1(13Z)); Water

Description
A triglyceride (TG, triacylglycerol, TAG, or triacylglyceride) is an ester derived from glycerol and three fatty acids. Triglycerides are the main constituents of body fat in humans and other animals, as well as vegetable fat. They are also present in the blood to enable the bidirectional transference of adipose fat and blood glucose from the liver, and are a major component of human skin oils. (Wikipedia) De novo biosynthesis of triglycerides is also known as the phosphatidic acid pathway, and it is mainly associated with the liver and adipose tissue. All membrane-localized enzymes are coloured dark green in the image. First, dihydroxyacetone phosphate (or glycerone phosphate) from glycolysis is used by the cytosolic enzyme glycerol-3-phosphate dehydrogenase [NAD(+)] to synthesize sn-glycerol 3-phosphate. Second, the mitochondrial outer membrane enzyme glycerol-3-phosphate acyltransferase esterifies an acyl-group to the sn-1 position of sn-glycerol 3-phosphate to form 1-acyl-sn-glycerol 3-phosphate (lysophosphatidic acid or LPA). The next three steps are localized to the endoplasmic reticulum membrane. The enzyme 1-acyl-sn-glycerol-3-phosphate acyltransferase converts LPA into phosphatidic acid (1,2-diacyl-sn-glycerol 3-phosphate) by esterifying an acyl-group to the sn-2 position of the glycerol backbone. Next, magnesium-dependent phosphatidate phosphatase catalyzes the conversion of phosphatidic acid into diacylglycerol. Last, the enzyme diacylglycerol O-acyltransferase synthesizes triacylglycerol from diacylglycerol and a fatty acyl-CoA.

References
PMID 15057822, PMID 22673903

Pathway: De Novo Triacylglycerol Biosynthesis TG(16:1(9Z)/24:0/22:1(13Z)) (SMP0170786, PW172455)